Pathway: Biosynthesis of secondary metabolites - Pelecanus crispus (Dalmatian pelican) (part 1 of 2)
KEGG pathway pcri01110
Organism: Pelecanus crispus (Dalmatian pelican) (Eukaryotes > Animals > Birds > other Neoaves)
Genes are placed on KEGG's reference pathway by orthology. The organism may not use every step.
Class: Pathway map

C10-C20 isoprenoid biosynthesis, non-plant eukaryotes (module M00367, complete in this genome)
1. Dimethylallyl diphosphate + Isopentenyl diphosphate <=> Geranyl diphosphate. Dimethylallyl diphosphate + Isopentenyl diphosphate <=> Diphosphate + Geranyl diphosphate (R01658, EC 2.5.1.1). Catalysed by farnesyl diphosphate synthase: FDPS (104037074); geranylgeranyl diphosphate synthase, type III: GGPS1 (104026214).
2. Geranyl diphosphate + Isopentenyl diphosphate <=> trans,trans-Farnesyl diphosphate. Geranyl diphosphate + Isopentenyl diphosphate <=> Diphosphate + trans,trans-Farnesyl diphosphate (R02003, EC 2.5.1.10). Catalysed by farnesyl diphosphate synthase: FDPS; geranylgeranyl diphosphate synthase, type III: GGPS1.
3. trans,trans-Farnesyl diphosphate + Isopentenyl diphosphate <=> Geranylgeranyl diphosphate. trans,trans-Farnesyl diphosphate + Isopentenyl diphosphate <=> Diphosphate + Geranylgeranyl diphosphate (R02061, EC 2.5.1.29). Catalysed by geranylgeranyl diphosphate synthase, type III: GGPS1.

Photorespiration (module M00532, partly present)
1. D-Ribulose 1,5-bisphosphate <=> 2-Phosphoglycolate + 3-Phospho-D-glycerate. Reaction R03140. No gene is listed for this step.
2. 2-Phosphoglycolate <=> Glycolate. Reaction R01334. No gene is listed for this step.
3. Glycolate + Oxygen <=> Glyoxylate + Hydrogen peroxide (R00475, EC 1.1.3.15). Catalysed by (S)-2-hydroxy-acid oxidase: HAO2 (104032134), HAO1 (104034209).
4. Hydrogen peroxide <=> Oxygen. 2 Hydrogen peroxide <=> Oxygen + 2 H2O (R00009, EC 1.11.1.6). Catalysed by catalase: CAT (104024824).
5. From the product of step 3: Glyoxylate + L-Glutamate <=> 2-Oxoglutarate + Glycine. Glycine + 2-Oxoglutarate <=> Glyoxylate + L-Glutamate (R00372, EC 2.6.1.44). Catalysed by alanine-glyoxylate transaminase / (R)-3-amino-2-methylpropionate-pyruvate transaminase: AGXT2 (104031318); alanine-glyoxylate transaminase / serine-glyoxylate transaminase / serine-pyruvate transaminase: AGXT (104028872).
  Alternative to step 5: Glyoxylate => Glycine. L-Alanine + Glyoxylate <=> Pyruvate + Glycine (R00369, EC 2.6.1.44). Catalysed by alanine-glyoxylate transaminase / (R)-3-amino-2-methylpropionate-pyruvate transaminase: AGXT2; alanine-glyoxylate transaminase / serine-glyoxylate transaminase / serine-pyruvate transaminase: AGXT.
6. Glycine <=> L-Serine. 5,10-Methylenetetrahydrofolate + Glycine + H2O <=> Tetrahydrofolate + L-Serine (R00945, EC 2.1.2.1). Catalysed by glycine hydroxymethyltransferase: SHMT1 (104029730).
7. L-Serine + Glyoxylate <=> Hydroxypyruvate + Glycine (R00588, EC 2.6.1.45). Catalysed by alanine-glyoxylate transaminase / serine-glyoxylate transaminase / serine-pyruvate transaminase: AGXT.
8. Hydroxypyruvate <=> D-Glycerate. D-Glycerate + NAD+ <=> Hydroxypyruvate + NADH + H+ (R01388, EC 1.1.1.81). Catalysed by glyoxylate/hydroxypyruvate reductase: GRHPR (104029599). Alternatively: D-Glycerate + NADP+ <=> Hydroxypyruvate + NADPH + H+ (R01392, EC 1.1.1.79, 1.1.1.81). Catalysed by glyoxylate/hydroxypyruvate reductase: GRHPR.
9. D-Glycerate <=> 3-Phospho-D-glycerate. Reaction R01514. No gene is listed for this step.
10. From the product of step 7: Glycine <=> Ammonia. Glycine + Tetrahydrofolate + NAD+ <=> 5,10-Methylenetetrahydrofolate + Ammonia + CO2 + NADH + H+ (R01221, EC 1.4.1.27). Catalysed by glycine cleavage system P protein (glycine dehydrogenase): GLDC (104037080); dihydrolipoyl dehydrogenase: DLD (104029250); glycine cleavage system H protein: GCSH (104028212).

Heme biosynthesis, plants and bacteria, glutamate => heme (module M00121, partly present)
1. L-Glutamate <=> L-Glutamyl-tRNA(Glu). tRNA(Glu) + L-Glutamate + ATP <=> L-Glutamyl-tRNA(Glu) + Diphosphate + AMP (R05578, EC 6.1.1.17). Catalysed by glutamyl-tRNA synthetase: EARS2 (104023948); bifunctional glutamyl/prolyl-tRNA synthetase: EPRS1 (104030426).
2. L-Glutamyl-tRNA(Glu) <=> (S)-4-Amino-5-oxopentanoate. Reaction R04109. No gene is listed for this step.
3. (S)-4-Amino-5-oxopentanoate <=> 5-Aminolevulinate. Reaction R02272. No gene is listed for this step.
4. 5-Aminolevulinate <=> Porphobilinogen. 2 5-Aminolevulinate <=> Porphobilinogen + 2 H2O (R00036, EC 4.2.1.24). Catalysed by porphobilinogen synthase: ALAD (104023929).
5. Porphobilinogen <=> Hydroxymethylbilane. 4 Porphobilinogen + H2O <=> Hydroxymethylbilane + 4 Ammonia (R00084, EC 2.5.1.61). Catalysed by hydroxymethylbilane synthase: HMBS (104027735).
6. Hydroxymethylbilane <=> Uroporphyrinogen III. Hydroxymethylbilane <=> Uroporphyrinogen III + H2O (R03165, EC 4.2.1.75). Catalysed by uroporphyrinogen-III synthase: UROS (104033277).
7. Uroporphyrinogen III <=> Coproporphyrinogen III. Uroporphyrinogen III <=> Coproporphyrinogen III + 4 CO2 (R03197, EC 4.1.1.37). Catalysed by uroporphyrinogen decarboxylase: UROD (104035055).
8. Coproporphyrinogen III <=> Protoporphyrinogen IX. Coproporphyrinogen III + Oxygen <=> Protoporphyrinogen IX + 2 CO2 + 2 H2O (R03220, EC 1.3.3.3). Catalysed by coproporphyrinogen III oxidase: CPOX (104037498).
9. Protoporphyrinogen IX => Protoporphyrin. Reaction R03222 or R09489 or R12605. No gene is listed for this step.
10. Protoporphyrin <=> Heme. Protoporphyrin + Fe2+ <=> Heme + 2 H+ (R00310, EC 4.98.1.1). Catalysed by protoporphyrin/coproporphyrin ferrochelatase: FECH (104023810).

C5 isoprenoid biosynthesis, mevalonate pathway (module M00095, partly present)
1. Acetyl-CoA <=> Acetoacetyl-CoA. 2 Acetyl-CoA <=> CoA + Acetoacetyl-CoA (R00238, EC 2.3.1.16, 2.3.1.9). Catalysed by acetyl-CoA C-acetyltransferase: ACAT1 (104027416), ACAT2 (104029951); acetyl-CoA acyltransferase 2: ACAA2 (104025677); acetyl-CoA acyltransferase: HADHB (104036957); acetyl-CoA acyltransferase 1: ACAA1 (104033723).
2. Acetoacetyl-CoA + Acetyl-CoA <=> (S)-3-Hydroxy-3-methylglutaryl-CoA. (S)-3-Hydroxy-3-methylglutaryl-CoA + CoA <=> Acetyl-CoA + H2O + Acetoacetyl-CoA (R01978, EC 2.3.3.10). Catalysed by hydroxymethylglutaryl-CoA synthase: HMGCS1 (104031830).
3. (S)-3-Hydroxy-3-methylglutaryl-CoA <=> (R)-Mevalonate. (R)-Mevalonate + CoA + 2 NADP+ <=> (S)-3-Hydroxy-3-methylglutaryl-CoA + 2 NADPH + 2 H+ (R02082, EC 1.1.1.34). Catalysed by hydroxymethylglutaryl-CoA reductase (NADPH): HMGCR (104030224).
4. (R)-Mevalonate <=> (R)-5-Phosphomevalonate. ATP + (R)-Mevalonate <=> ADP + (R)-5-Phosphomevalonate (R02245, EC 2.7.1.36). Catalysed by mevalonate kinase: MVK (104024539).
5. (R)-5-Phosphomevalonate <=> (R)-5-Diphosphomevalonate. Reaction R03245. No gene is listed for this step.
6. (R)-5-Diphosphomevalonate <=> Isopentenyl diphosphate. Reaction R01121. No gene is listed for this step.
7. Isopentenyl diphosphate <=> Dimethylallyl diphosphate (R01123, EC 5.3.3.2). Catalysed by isopentenyl-diphosphate Delta-isomerase: IDI1 (104025199).

Ornithine-ammonia cycle (module M00978, partly present)
1. Ammonia <=> L-Glutamine. ATP + L-Glutamate + Ammonia <=> ADP + Orthophosphate + L-Glutamine (R00253, EC 6.3.1.2). Catalysed by glutamine synthetase: 104032129, GLUL (104035046).
2. L-Glutamine <=> Carbamoyl phosphate. Reaction R00575. No gene is listed for this step.
3. Carbamoyl phosphate <=> L-Citrulline. Carbamoyl phosphate + L-Ornithine <=> Orthophosphate + L-Citrulline (R01398, EC 2.1.3.3). Catalysed by ornithine carbamoyltransferase: OTC (104024796).
4. L-Citrulline <=> N-(L-Arginino)succinate. Reaction R01954. No gene is listed for this step.
5. N-(L-Arginino)succinate <=> L-Arginine. N-(L-Arginino)succinate <=> Fumarate + L-Arginine (R01086, EC 4.3.2.1). Catalysed by argininosuccinate lyase: ASL (104024441).
6. L-Arginine <=> CO2 + Ammonia. Reaction R13308. No gene is listed for this step.

Further reactions
  Obtusifoliol <=> 4alpha-Methyl-5alpha-ergosta-8,14,24(28)-trien-3beta-ol. Obtusifoliol + 3 [Reduced NADPH---hemoprotein reductase] + 3 Oxygen <=> 4alpha-Methyl-5alpha-ergosta-8,14,24(28)-trien-3beta-ol + Formate + 3 [Oxidized NADPH---hemoprotein reductase] + 4 H2O (R05731, EC 1.14.14.154). Catalysed by sterol 14alpha-demethylase: CYP51A1 (104025530).
  5-Dehydroavenasterol <=> Isofucosterol (R07487, EC 1.3.1.21). Catalysed by 7-dehydrocholesterol reductase: DHCR7 (104024253).
  Isofucosterol <=> beta-Sitosterol. Isofucosterol + NADPH + H+ <=> beta-Sitosterol + NADP+ (R07488, EC 1.3.1.-). Catalysed by Delta24-sterol reductase: DHCR24 (104025109).
  5-Dehydroepisterol <=> 24-Methylenecholesterol (R07492, EC 1.3.1.21). Catalysed by 7-dehydrocholesterol reductase: DHCR7.
  24-Methylenecholesterol <=> Campesterol. 24-Methylenecholesterol + NADPH + H+ <=> Campesterol + NADP+ (R07493, EC 1.3.1.-). Catalysed by Delta24-sterol reductase: DHCR24.
  Squalene <=> (S)-2,3-Epoxysqualene. Squalene + Oxygen + [Reduced NADPH---hemoprotein reductase] <=> (S)-2,3-Epoxysqualene + [Oxidized NADPH---hemoprotein reductase] + H2O (R02874, EC 1.14.14.17). Catalysed by squalene monooxygenase: SQLE (104024695).
  (S)-2,3-Epoxysqualene <=> Lanosterol (R03199, EC 5.4.99.7). Catalysed by lanosterol synthase: LSS (104032745).
  Lanosterol <=> 4,4-Dimethyl-5alpha-cholesta-8,14,24-trien-3beta-ol. Lanosterol + 3 [Reduced NADPH---hemoprotein reductase] + 3 Oxygen <=> 4,4-Dimethyl-5alpha-cholesta-8,14,24-trien-3beta-ol + Formate + 3 [Oxidized NADPH---hemoprotein reductase] + 4 H2O (R05640, EC 1.14.14.154). Catalysed by sterol 14alpha-demethylase: CYP51A1.
  4,4-Dimethyl-5alpha-cholesta-8,14,24-trien-3beta-ol <=> 14-Demethyllanosterol. 14-Demethyllanosterol + NADP+ <=> 4,4-Dimethyl-5alpha-cholesta-8,14,24-trien-3beta-ol + NADPH + H+ (R05639, EC 1.3.1.70). Catalysed by Delta14-sterol reductase (lamin-B receptor): LBR (104023809).
  14-Demethyllanosterol <=> 4alpha-Methylzymosterol-4-carboxylate. 14-Demethyllanosterol + 6 Ferrocytochrome b5 + 3 Oxygen + 6 H+ <=> 4alpha-Methylzymosterol-4-carboxylate + 6 Ferricytochrome b5 + 4 H2O (R07509, EC 1.14.18.9). Catalysed by methylsterol monooxygenase: MSMO1 (104025904).
  4alpha-Methylzymosterol-4-carboxylate <=> 3-Keto-4-methylzymosterol. 4alpha-Methylzymosterol-4-carboxylate + NADP+ <=> 3-Keto-4-methylzymosterol + NADPH + H+ + CO2 (R07494, EC 1.1.1.170). Catalysed by sterol-4alpha-carboxylate 3-dehydrogenase (decarboxylating): NSDHL (104038238).
  3-Keto-4-methylzymosterol <=> 4alpha-Methylzymosterol. 3-Keto-4-methylzymosterol + NADPH + H+ <=> 4alpha-Methylzymosterol + NADP+ (R07495, EC 1.1.1.270). Catalysed by 17beta-estradiol 17-dehydrogenase / 3beta-hydroxysteroid 3-dehydrogenase: HSD17B7 (104034394).
  4alpha-Methylzymosterol <=> 4alpha-Carboxy-5alpha-cholesta-8,24-dien-3beta-ol. 4alpha-Methylzymosterol + 6 Ferrocytochrome b5 + 3 Oxygen + 6 H+ <=> 4alpha-Carboxy-5alpha-cholesta-8,24-dien-3beta-ol + 6 Ferricytochrome b5 + 4 H2O (R12403, EC 1.14.18.9). Catalysed by methylsterol monooxygenase: MSMO1.
  4alpha-Carboxy-5alpha-cholesta-8,24-dien-3beta-ol <=> Zymosterone. 4alpha-Carboxy-5alpha-cholesta-8,24-dien-3beta-ol + NADP+ <=> Zymosterone + NADPH + H+ + CO2 (R12404, EC 1.1.1.170). Catalysed by sterol-4alpha-carboxylate 3-dehydrogenase (decarboxylating): NSDHL.
  Zymosterone <=> Zymosterol. Zymosterone + NADPH + H+ <=> Zymosterol + NADP+ (R12405, EC 1.1.1.270). Catalysed by 17beta-estradiol 17-dehydrogenase / 3beta-hydroxysteroid 3-dehydrogenase: HSD17B7.
  OPC8-CoA <=> trans-2-Enoyl-OPC8-CoA. OPC8-CoA + FAD <=> trans-2-Enoyl-OPC8-CoA + FADH2 (R07888, EC 1.3.3.6). Catalysed by acyl-CoA oxidase: ACOX1 (104024790), ACOX3 (104034635).
  3-Oxo-OPC8-CoA <=> OPC6-CoA. OPC6-CoA + Acetyl-CoA <=> CoA + 3-Oxo-OPC8-CoA (R07891, EC 2.3.1.16). Catalysed by acetyl-CoA acyltransferase 1: ACAA1.
  OPC6-CoA <=> trans-2-Enoyl-OPC6-CoA. OPC6-CoA + FAD <=> trans-2-Enoyl-OPC6-CoA + FADH2 (R07892, EC 1.3.3.6). Catalysed by acyl-CoA oxidase: ACOX1, ACOX3.
  3-Oxo-OPC6-CoA <=> OPC4-CoA. OPC4-CoA + Acetyl-CoA <=> CoA + 3-Oxo-OPC6-CoA (R07895, EC 2.3.1.16). Catalysed by acetyl-CoA acyltransferase 1: ACAA1.
  OPC4-CoA <=> trans-2-Enoyl-OPC4-CoA. OPC4-CoA + FAD <=> trans-2-Enoyl-OPC4-CoA + FADH2 (R07896, EC 1.3.3.6). Catalysed by acyl-CoA oxidase: ACOX1, ACOX3.
  3-Oxo-OPC4-CoA <=> (+)-7-Isojasmonic acid CoA. (+)-7-Isojasmonic acid CoA + Acetyl-CoA <=> CoA + 3-Oxo-OPC4-CoA (R07899, EC 2.3.1.16). Catalysed by acetyl-CoA acyltransferase 1: ACAA1.
  3-Methyl-2-oxobutanoic acid <=> L-Valine. L-Valine + 2-Oxoglutarate <=> 3-Methyl-2-oxobutanoic acid + L-Glutamate (R01214, EC 2.6.1.42). Catalysed by branched-chain amino acid aminotransferase: BCAT1 (104025536).
  (S)-3-Methyl-2-oxopentanoic acid <=> L-Isoleucine. L-Isoleucine + 2-Oxoglutarate <=> (S)-3-Methyl-2-oxopentanoic acid + L-Glutamate (R02199, EC 2.6.1.42). Catalysed by branched-chain amino acid aminotransferase: BCAT1.
  alpha-D-Sedoheptulopyranose 7-phosphate <=> 2-epi-5-epi-Valiolone. alpha-D-Sedoheptulopyranose 7-phosphate <=> 2-epi-5-epi-Valiolone + Orthophosphate (R10937, EC 4.2.3.152). Catalysed by 2-epi-5-epi-valiolone synthase: 104035587.
  Riboflavin <=> FMN. ATP + Riboflavin <=> ADP + FMN (R00549, EC 2.7.1.26). Catalysed by riboflavin kinase: 104023988, RFK (104031057).
  FMN <=> FAD. ATP + FMN <=> Diphosphate + FAD (R00161, EC 2.7.7.2). Catalysed by FAD synthetase: FLAD1 (104028545).
  2-Methoxy-6-all-trans-polyprenyl-1,4-benzoquinol <=> 5-Methoxy-2-methyl-3-(all-trans-polyprenyl)benzene-1,4-diol. S-Adenosyl-L-methionine + 2-Methoxy-6-all-trans-polyprenyl-1,4-benzoquinol <=> S-Adenosyl-L-homocysteine + 5-Methoxy-2-methyl-3-(all-trans-polyprenyl)benzene-1,4-diol (R09737, EC 2.1.1.201). Catalysed by 2-methoxy-6-polyprenyl-1,4-benzoquinol methylase: COQ5 (104025024).
  5-Methoxy-2-methyl-3-(all-trans-polyprenyl)benzene-1,4-diol <=> 3-Demethylubiquinol. 5-Methoxy-2-methyl-3-(all-trans-polyprenyl)benzene-1,4-diol + Reduced acceptor + Oxygen <=> 3-Demethylubiquinol + Acceptor + H2O (R12067, EC 1.14.99.60). Catalysed by 3-demethoxyubiquinol 3-hydroxylase: COQ7 (104033848).
  D-Fructose 6-phosphate <=> D-Mannose 6-phosphate. D-Mannose 6-phosphate <=> D-Fructose 6-phosphate (R00772, EC 5.3.1.8). Catalysed by mannose-6-phosphate isomerase: MPI (104033688).
  D-Mannose 6-phosphate <=> D-Mannose 1-phosphate (R01818, EC 5.4.2.8). Catalysed by phosphomannomutase: PMM1 (104025054), PMM2 (104031573).
  D-Mannose 1-phosphate <=> GDP-mannose. GTP + D-Mannose 1-phosphate <=> Diphosphate + GDP-mannose (R00885, EC 2.7.7.13). Catalysed by mannose-1-phosphate guanylyltransferase: GMPPA (104036665).
  Glycine <=> 5-Aminolevulinate. Succinyl-CoA + Glycine <=> 5-Aminolevulinate + CoA + CO2 (R00830, EC 2.3.1.37). Catalysed by 5-aminolevulinate synthase: ALAS1 (104027090).
  L-Methionine <=> S-Adenosyl-L-methionine. Orthophosphate + Diphosphate + S-Adenosyl-L-methionine <=> ATP + L-Methionine + H2O (R00177, EC 2.5.1.6). Catalysed by S-adenosylmethionine synthetase: 104024197, MAT2B (104025355), MAT1A (104034135).
  L-Tryptophan <=> Tryptamine. L-Tryptophan <=> Tryptamine + CO2 (R00685, EC 4.1.1.105, 4.1.1.28). Catalysed by aromatic-L-amino-acid/L-tryptophan decarboxylase: DDC (104027938).
  Citrate <=> cis-Aconitate. Citrate <=> cis-Aconitate + H2O (R01325, EC 4.2.1.3). Catalysed by aconitate hydratase: ACO1 (104034426), ACO2 (104035756).
  cis-Aconitate <=> Isocitrate. Isocitrate <=> cis-Aconitate + H2O (R01900, EC 4.2.1.3). Catalysed by aconitate hydratase: ACO1, ACO2.
  (S)-Malate <=> Oxaloacetate. (S)-Malate + NAD+ <=> Oxaloacetate + NADH + H+ (R00342, EC 1.1.1.37). Catalysed by malate dehydrogenase: MDH1 (104038424); malate dehydrogenase: MDH2 (104036347).
  L-Aspartate <=> beta-Alanine. L-Aspartate <=> beta-Alanine + CO2 (R00489, EC 4.1.1.11, 4.1.1.15). Catalysed by glutamate decarboxylase: GAD1 (104024619), GAD2 (104027171); sulfinoalanine decarboxylase / aspartate 1-decarboxylase: GADL1 (104034114).
  dTDP-glucose <=> dTDP-4-oxo-6-deoxy-D-glucose. dTDP-glucose <=> dTDP-4-oxo-6-deoxy-D-glucose + H2O (R06513, EC 4.2.1.46). Catalysed by dTDP-glucose 4,6-dehydratase: TGDS (104024961).
  Phenylpyruvate <=> L-Phenylalanine. L-Phenylalanine + 2-Oxoglutarate <=> Phenylpyruvate + L-Glutamate (R00694, EC 2.6.1.1, 2.6.1.5). Catalysed by tyrosine aminotransferase: TAT (104034501); aspartate aminotransferase, cytoplasmic: GOT1 (104027101); aspartate aminotransferase, mitochondrial: GOT2 (104034390).
  24-Methylenecholesterol <=> 24-epi-Campesterol. 24-Methylenecholesterol + NADPH + H+ <=> 24-epi-Campesterol + NADP+ (R11096, EC 1.3.1.-). Catalysed by Delta24-sterol reductase: DHCR24.
  trans,trans-Farnesyl diphosphate <=> ditrans,polycis-Polyprenyl diphosphate. trans,trans-Farnesyl diphosphate + n Isopentenyl diphosphate <=> ditrans,polycis-Polyprenyl diphosphate + n Diphosphate (R05556, EC 2.5.1.87). Catalysed by ditrans,polycis-polyprenyl diphosphate synthase: DHDDS (104035049); dehydrodolichyl diphosphate syntase complex subunit NUS1: NUS1 (104025663).
  trans,trans-Farnesyl diphosphate <=> all-trans-Decaprenyl diphosphate. trans,trans-Farnesyl diphosphate + 7 Isopentenyl diphosphate <=> all-trans-Decaprenyl diphosphate + 7 Diphosphate (R09249, EC 2.5.1.91). Catalysed by decaprenyl-diphosphate synthase subunit 1: PDSS1 (104029230); decaprenyl-diphosphate synthase subunit 2: PDSS2 (104032177).
  trans,trans-Farnesyl diphosphate <=> S-Farnesyl protein. trans,trans-Farnesyl diphosphate + Protein-cysteine <=> S-Farnesyl protein + Diphosphate (R09844, EC 2.5.1.58). Catalysed by protein farnesyltransferase/geranylgeranyltransferase type-1 subunit alpha: FNTA (104032174).
  S-Farnesyl protein <=> Protein C-terminal S-farnesyl-L-cysteine. S-Farnesyl protein + H2O <=> Protein C-terminal S-farnesyl-L-cysteine + Peptide (R09845, EC 3.4.24.84). Catalysed by STE24 endopeptidase: ZMPSTE24 (104038588).
  Farnesylcysteine <=> 2-trans,6-trans-Farnesal. Farnesylcysteine + Oxygen + H2O <=> 2-trans,6-trans-Farnesal + L-Cysteine + Hydrogen peroxide (R09562, EC 1.8.3.5, 1.8.3.6). Catalysed by prenylcysteine oxidase / farnesylcysteine lyase: PCYOX1L (104033337), PCYOX1 (104037114).
  Lanosterol <=> 4,4-Dimethyl-5alpha-cholesta-8,14,24-trien-3beta-ol. Lanosterol + 6 Reduced ferredoxin + 6 H+ + 3 Oxygen <=> 4,4-Dimethyl-5alpha-cholesta-8,14,24-trien-3beta-ol + Formate + 6 Oxidized ferredoxin + 4 H2O (R12323, EC 1.14.15.36). Catalysed by sterol 14alpha-demethylase: CYP51A1.
  Zymosterol <=> 5alpha-Cholest-8-en-3beta-ol. Zymosterol + NADPH + H+ <=> 5alpha-Cholest-8-en-3beta-ol + NADP+ (R07498, EC 1.3.1.72). Catalysed by Delta24-sterol reductase: DHCR24.
  Acyl-carrier protein + Malonyl-CoA <=> Malonyl-[acyl-carrier protein]. Malonyl-CoA + Acyl-carrier protein <=> CoA + Malonyl-[acyl-carrier protein] (R01626, EC 2.3.1.39). Catalysed by [acyl-carrier-protein] S-malonyltransferase: MCAT (104024801).
  Acetyl-CoA + Oxaloacetate <=> Citrate. ATP + Citrate + CoA <=> ADP + Orthophosphate + Acetyl-CoA + Oxaloacetate (R00352, EC 2.3.3.8). Catalysed by ATP citrate (pro-S)-lyase: ACLY (104037142).
  Acetyl-CoA <=> Malonyl-CoA. ATP + Acetyl-CoA + HCO3- <=> ADP + Orthophosphate + Malonyl-CoA (R00742, EC 6.4.1.2). Catalysed by acetyl-CoA carboxylase / biotin carboxylase 2: ACACB (104028157); acetyl-CoA carboxylase / biotin carboxylase 1: ACACA (104031094).
  Acetaldehyde <=> Acetate. Acetaldehyde + NAD+ + H2O <=> Acetate + NADH + H+ (R00710, EC 1.2.1.3). Catalysed by aldehyde dehydrogenase (NAD+): ALDH2 (104024762), 104029134; aldehyde dehydrogenase family 9 member A1: ALDH9A1 (104033069); aldehyde dehydrogenase family 7 member A1: ALDH7A1 (104024630).
  Acetate <=> Acetyl-CoA. ATP + Acetate + CoA <=> AMP + Diphosphate + Acetyl-CoA (R00235, EC 6.2.1.1). Catalysed by acetyl-CoA synthetase: ACSS1 (104030380), 104033602, ACSS2 (104036691).
  Propanoyl-CoA + Acetyl-CoA <=> 2-Methylacetoacetyl-CoA. Propanoyl-CoA + Acetyl-CoA <=> CoA + 2-Methylacetoacetyl-CoA (R00927, EC 2.3.1.16). Catalysed by acetyl-CoA acyltransferase 2: ACAA2; acetyl-CoA acyltransferase: HADHB; acetyl-CoA acyltransferase 1: ACAA1.
  cis-beta-D-Glucosyl-2-hydroxycinnamate <=> cis-2-Hydroxycinnamate. cis-beta-D-Glucosyl-2-hydroxycinnamate + H2O <=> cis-2-Hydroxycinnamate + D-Glucose (R04998, EC 3.2.1.21). Catalysed by beta-glucosidase: 104030372.
  Acetaldehyde <=> Acetate. Acetaldehyde + NADP+ + H2O <=> Acetate + NADPH + H+ (R00711, EC 1.2.1.5). Catalysed by aldehyde dehydrogenase (NAD(P)+): 104035968.
  Very-long-chain acyl-CoA + Malonyl-CoA <=> Very-long-chain 3-oxoacyl-CoA. Very-long-chain acyl-CoA + Malonyl-CoA <=> Very-long-chain 3-oxoacyl-CoA + CO2 + CoA (R10825, EC 2.3.1.199). Catalysed by elongation of very long chain fatty acids protein 6: ELOVL6 (104026441); elongation of very long chain fatty acids protein 2: ELOVL2 (104038335); elongation of very long chain fatty acids protein 5: ELOVL5 (104029075); elongation of very long chain fatty acids protein 1: ELOVL1 (104037392); elongation of very long chain fatty acids protein 4: 104025277, ELOVL4 (104031749); elongation of very long chain fatty acids protein 7: ELOVL7 (104025190).
  Malonyl-CoA <=> Dodecanoyl-[acyl-carrier protein]. Malonyl-CoA + Acetyl-CoA <=> Dodecanoyl-[acyl-carrier protein] (R11671). Catalysed by [acyl-carrier-protein] S-malonyltransferase: MCAT.
  (9Z,12Z,15Z)-Octadecatrienoic acid <=> Stearidonic acid. (9Z,12Z,15Z)-Octadecatrienoic acid + Reduced acceptor + Oxygen <=> Stearidonic acid + Acceptor + 2 H2O (R07861, EC 1.14.19.-). Catalysed by acyl-CoA 6-desaturase (Delta-6 desaturase): FADS2 (104029808).
  L-Aspartate <=> Oxaloacetate. L-Aspartate + 2-Oxoglutarate <=> Oxaloacetate + L-Glutamate (R00355, EC 2.6.1.1). Catalysed by aspartate aminotransferase, cytoplasmic: GOT1; aspartate aminotransferase, mitochondrial: GOT2.
  Pyruvate <=> Phosphoenolpyruvate. ATP + Pyruvate <=> ADP + Phosphoenolpyruvate (R00200, EC 2.7.1.40). Catalysed by pyruvate kinase: PKM (104038792).
  Pyruvate <=> Acetyl-CoA. Pyruvate + CoA + NAD+ <=> Acetyl-CoA + CO2 + NADH + H+ (R00209, EC 1.2.1.104). Catalysed by pyruvate dehydrogenase E1 component subunit alpha: PDHA1 (104038889); pyruvate dehydrogenase E1 component subunit beta: PDHB (104037054); dihydrolipoyl dehydrogenase: DLD; pyruvate dehydrogenase E2 component (dihydrolipoyllysine-residue acetyltransferase): DLAT (104035946).
  Oxaloacetate <=> Phosphoenolpyruvate. GTP + Oxaloacetate <=> GDP + Phosphoenolpyruvate + CO2 (R00431, EC 4.1.1.32). Catalysed by phosphoenolpyruvate carboxykinase (GTP): PCK1 (104032917).
  Oxaloacetate <=> Phosphoenolpyruvate. ITP + Oxaloacetate <=> IDP + Phosphoenolpyruvate + CO2 (R00726, EC 4.1.1.32). Catalysed by phosphoenolpyruvate carboxykinase (GTP): PCK1.
  Sinapyl alcohol <=> Syringyl lignin (R03919, EC 1.11.1.7). Catalysed by peroxiredoxin 6: PRDX6 (104026523).
  3,4-Dihydroxy-L-phenylalanine <=> Dopamine. 3,4-Dihydroxy-L-phenylalanine <=> Dopamine + CO2 (R02080, EC 4.1.1.28). Catalysed by aromatic-L-amino-acid/L-tryptophan decarboxylase: DDC.
  Dopamine <=> 3,4-Dihydroxyphenylacetaldehyde. Dopamine + H2O + Oxygen <=> 3,4-Dihydroxyphenylacetaldehyde + Ammonia + Hydrogen peroxide (R04300, EC 1.4.3.21, 1.4.3.4). Catalysed by monoamine oxidase: 104035456, 104035466; primary-amine oxidase: 104024216, 104031261, 104039084.
  L-Tyrosine <=> 3-(4-Hydroxyphenyl)pyruvate. L-Tyrosine + H2O + Oxygen <=> 3-(4-Hydroxyphenyl)pyruvate + Ammonia + Hydrogen peroxide (R00729, EC 1.4.3.2). Catalysed by L-amino-acid oxidase: IL4I1 (104029078).
  L-Tyrosine <=> 3,4-Dihydroxy-L-phenylalanine. L-Tyrosine + Oxygen <=> 3,4-Dihydroxy-L-phenylalanine + H2O (R00731, EC 1.14.18.1). Catalysed by tyrosinase: TYR (104025917).
  L-Tyrosine <=> 3-(4-Hydroxyphenyl)pyruvate. L-Tyrosine + 2-Oxoglutarate <=> 3-(4-Hydroxyphenyl)pyruvate + L-Glutamate (R00734, EC 2.6.1.1, 2.6.1.5). Catalysed by tyrosine aminotransferase: TAT; aspartate aminotransferase, cytoplasmic: GOT1; aspartate aminotransferase, mitochondrial: GOT2.
  L-Tyrosine <=> Tyramine. L-Tyrosine <=> Tyramine + CO2 (R00736, EC 4.1.1.28). Catalysed by aromatic-L-amino-acid/L-tryptophan decarboxylase: DDC.
  Tyramine <=> Dopamine. Tyramine + Oxygen + NADH + H+ <=> Dopamine + NAD+ + H2O (R02383, EC 1.14.18.1). Catalysed by tyrosinase: TYR.
  L-Tyrosine <=> 3,4-Dihydroxy-L-phenylalanine. L-Tyrosine + Tetrahydrobiopterin + Oxygen <=> 3,4-Dihydroxy-L-phenylalanine + 4a-Hydroxytetrahydrobiopterin (R07212, EC 1.14.16.2). Catalysed by tyrosine 3-monooxygenase: 104027349, TH (104029163).
  Coniferyl alcohol <=> Guaiacyl lignin (R02596, EC 1.11.1.7). Catalysed by peroxiredoxin 6: PRDX6.
  4-Coumaryl alcohol <=> p-Hydroxyphenyl lignin (R04007, EC 1.11.1.7). Catalysed by peroxiredoxin 6: PRDX6.
  Dimethylallyl diphosphate <=> tRNA containing 6-isopentenyladenosine. Dimethylallyl diphosphate + tRNA adenine <=> Diphosphate + tRNA containing 6-isopentenyladenosine (R01122, EC 2.5.1.75). Catalysed by tRNA dimethylallyltransferase: TRIT1 (104032239).
  Menaquinone <=> 2,3-Epoxymenaquinone. 2,3-Epoxymenaquinone + Dithiothreitol <=> Menaquinone + Oxidized dithiothreitol + H2O (R09992, EC 1.17.4.4). Catalysed by vitamin-K-epoxide reductase (warfarin-sensitive): VKORC1L1 (104027212).
  Phylloquinone <=> Vitamin K1 epoxide. Phylloquinone + Oxidized dithiothreitol + H2O <=> Vitamin K1 epoxide + Dithiothreitol (R03511, EC 1.17.4.4). Catalysed by vitamin-K-epoxide reductase (warfarin-sensitive): VKORC1L1.
  L-Histidine <=> Histamine. L-Histidine <=> Histamine + CO2 (R01167, EC 4.1.1.22). Catalysed by histidine decarboxylase: HDC (104034099).
  2-Oxoglutarate <=> Succinyl-CoA. 2-Oxoglutarate + CoA + NAD+ <=> Succinyl-CoA + CO2 + NADH + H+ (R08549, EC 1.2.1.105). Catalysed by 2-oxoglutarate dehydrogenase E1 component: OGDH (104025204); dihydrolipoyl dehydrogenase: DLD; 2-oxoglutarate dehydrogenase E2 component (dihydrolipoamide succinyltransferase): DLST (104033266).
  L-Glutamate <=> L-Glutamyl 5-phosphate. ATP + L-Glutamate <=> ADP + L-Glutamyl 5-phosphate (R00239, EC 2.7.2.11). Catalysed by delta-1-pyrroline-5-carboxylate synthetase: ALDH18A1 (104025074).
  Uroporphyrinogen I <=> Coproporphyrinogen I. Uroporphyrinogen I <=> Coproporphyrinogen I + 4 CO2 (R04972, EC 4.1.1.37). Catalysed by uroporphyrinogen decarboxylase: UROD.
  Heme <=> Biliverdin. Heme + 3 [Reduced NADPH---hemoprotein reductase] + 3 Oxygen <=> Biliverdin + CO + Fe2+ + 3 [Oxidized NADPH---hemoprotein reductase] + 3 H2O (R00311, EC 1.14.14.18). Catalysed by heme oxygenase 1: HMOX1 (104034927); heme oxygenase 2: HMOX2 (104025282).
  Heme <=> Heme O. Heme + H2O + trans,trans-Farnesyl diphosphate <=> Heme O + Diphosphate (R07411, EC 2.5.1.141). Catalysed by heme o synthase: 104035515.
  Heme O <=> Heme A. Heme O + H2O + 2 Acceptor <=> Heme A + 2 Reduced acceptor (R07412, EC 1.17.99.9). Catalysed by heme a synthase: COX15 (104023954).
  3-Phospho-D-glycerate <=> 3-Phospho-D-glyceroyl phosphate. ATP + 3-Phospho-D-glycerate <=> ADP + 3-Phospho-D-glyceroyl phosphate (R01512, EC 2.7.2.3). Catalysed by phosphoglycerate kinase: PGK1 (104038057).
  L-Serine <=> Pyruvate. L-Serine <=> Pyruvate + Ammonia (R00220, EC 4.3.1.19). Catalysed by threonine dehydratase: 104031036.
  L-Serine <=> O-Phospho-L-serine. O-Phospho-L-serine + H2O <=> L-Serine + Orthophosphate (R00582, EC 3.1.3.3). Catalysed by phosphoserine phosphatase: PSPH (104026269).
  O-Phospho-L-serine <=> 3-Phosphonooxypyruvate. O-Phospho-L-serine + 2-Oxoglutarate <=> 3-Phosphonooxypyruvate + L-Glutamate (R04173, EC 2.6.1.52). Catalysed by phosphoserine aminotransferase: PSAT1 (104025122).
  L-Serine <=> L-Cysteine. L-Serine + Hydrogen sulfide <=> L-Cysteine + H2O (R00891, EC 4.2.1.22). Catalysed by cystathionine beta-synthase: 104029783, 104037011.
  L-Serine <=> L-Cystathionine. L-Serine + L-Homocysteine <=> L-Cystathionine + H2O (R01290, EC 4.2.1.22). Catalysed by cystathionine beta-synthase: 104029783, 104037011.
  L-Cystathionine <=> L-Cysteine. L-Cystathionine + H2O <=> L-Cysteine + Ammonia + 2-Oxobutanoate (R01001, EC 4.4.1.1). Catalysed by cystathionine gamma-lyase: CTH (104036263).
  L-Cystathionine <=> L-Homocysteine. L-Cystathionine + H2O <=> L-Homocysteine + Ammonia + Pyruvate (R01286, EC 4.4.1.13). Catalysed by kynurenine---oxoglutarate transaminase / cysteine-S-conjugate beta-lyase / glutamine---phenylpyruvate transaminase: KYAT1 (104032325), KYAT3 (104038431).
  L-Homocysteine <=> L-Methionine. 5-Methyltetrahydrofolate + L-Homocysteine <=> Tetrahydrofolate + L-Methionine (R00946, EC 2.1.1.13). Catalysed by 5-methyltetrahydrofolate--homocysteine methyltransferase: MTR (104030456).
  2-Oxo-5-methylthiopentanoic acid <=> Homomethionine. 2-Oxo-5-methylthiopentanoic acid + L-Amino acid <=> Homomethionine + 2-Oxo acid (R08622, EC 2.6.1.-). Catalysed by branched-chain amino acid aminotransferase: BCAT1.
  L-Homocysteine <=> L-Methionine. Betaine + L-Homocysteine <=> N,N-Dimethylglycine + L-Methionine (R02821, EC 2.1.1.5). Catalysed by betaine-homocysteine S-methyltransferase: 104037008.
  D-Glycerate <=> 2-Phospho-D-glycerate. D-Glycerate + ATP <=> 2-Phospho-D-glycerate + ADP (R08572, EC 2.7.1.165). Catalysed by glycerate 2-kinase: GLYCTK (104030212).
  2-Phospho-D-glycerate <=> Phosphoenolpyruvate. 2-Phospho-D-glycerate <=> Phosphoenolpyruvate + H2O (R00658, EC 4.2.1.11). Catalysed by enolase 1/2/3: ENO1 (104025304), ENO2 (104027837); enolase 4: ENO4 (104034834).
  2-Phospho-D-glycerate <=> 3-Phospho-D-glycerate (R01518, EC 5.4.2.11). Catalysed by 2,3-bisphosphoglycerate-dependent phosphoglycerate mutase: PGAM1 (104039053); bisphosphoglycerate/phosphoglycerate mutase: BPGM (104026196).
  Ammonia <=> L-Glutamine. L-Glutamine + H2O <=> L-Glutamate + Ammonia (R00256, EC 3.5.1.2). Catalysed by glutaminase: GLS (104033886).
  L-Proline <=> (S)-1-Pyrroline-5-carboxylate. L-Proline + NAD+ <=> (S)-1-Pyrroline-5-carboxylate + NADH + H+ (R01248, EC 1.5.1.2). Catalysed by pyrroline-5-carboxylate reductase: PYCR1 (104025582), PYCR3 (104037192).
  L-Proline <=> (S)-1-Pyrroline-5-carboxylate. L-Proline + NADP+ <=> (S)-1-Pyrroline-5-carboxylate + NADPH + H+ (R01251, EC 1.5.1.2). Catalysed by pyrroline-5-carboxylate reductase: PYCR1, PYCR3.
  L-Proline <=> (S)-1-Pyrroline-5-carboxylate. L-Proline + Quinone <=> (S)-1-Pyrroline-5-carboxylate + Hydroquinone (R01253, EC 1.5.5.2). Catalysed by proline dehydrogenase: PRODH (104032682).
  ATP + Glycerol <=> ADP + sn-Glycerol 3-phosphate (R00847, EC 2.7.1.30). Catalysed by glycerol kinase: GK (104025056).
  ADP <=> ATP. ATP + H2O <=> ADP + Orthophosphate (R00086, EC 3.6.1.15, 3.6.1.5, 3.6.1.-). Catalysed by adenosinetriphosphatase: ENTPD2 (104024315); apyrase: 104033773, ENTPD1 (104034741), ENTPD3 (104035940), ENTPD8 (104036129); nucleoside-triphosphatase: NTPCR (104033477).
  ATP + 1-Acylglycerol <=> ADP + 1-Acyl-sn-glycerol 3-phosphate (R02757, EC 2.7.1.94). Catalysed by acylglycerol kinase: AGK (104028927).
  Links 1-Acylglycerol and Glycerol. 1-Acylglycerol + H2O <=> Glycerol + Fatty acid (R01351, EC 3.1.1.23). Catalysed by acylglycerol lipase: MGLL (104033513).
  Links Glycerol and D-Glyceraldehyde. Glycerol + NAD+ <=> D-Glyceraldehyde + NADH + H+ (R01036, EC 1.1.1.21). Catalysed by aldehyde reductase: 104026696, 104028672, 104033296, 104038548.
  Links D-Glyceraldehyde and D-Glycerate. D-Glyceraldehyde + NAD+ + H2O <=> D-Glycerate + NADH + H+ (R01752, EC 1.2.1.3). Catalysed by aldehyde dehydrogenase (NAD+): ALDH2, 104029134; aldehyde dehydrogenase family 9 member A1: ALDH9A1; aldehyde dehydrogenase family 7 member A1: ALDH7A1.
  Links Glycerol and Triacylglycerol. Glycerol + Fatty acid <=> Triacylglycerol (R01350, EC 3.1.1.34). Catalysed by lipoprotein lipase: LPL (104029655).
  Links Triacylglycerol and 1,2-Diacyl-sn-glycerol. Triacylglycerol + H2O <=> 1,2-Diacyl-sn-glycerol + Fatty acid (R02250, EC 3.1.1.3). Catalysed by pancreatic triacylglycerol lipase: 104031501; pancreatic lipase-related protein 3: 104038208, 104038210; patatin-like phospholipase domain-containing protein 2: 104024032, PNPLA2 (104024972); hepatic triacylglycerol lipase: LIPC (104028646); endothelial lipase: LIPG (104025235).
  1,2-Diacyl-sn-glycerol <=> Phosphatidate. Phosphatidate + H2O <=> 1,2-Diacyl-sn-glycerol + Orthophosphate (R02239, EC 3.1.3.4). Catalysed by phospholipid phosphatase: PLPP3 (104035373), PLPP1 (104035934), PLPP2 (104038218); phosphatidate phosphatase LPIN: LPIN3 (104024851), LPIN2 (104024867), LPIN1 (104029787); diacylglycerol diphosphate phosphatase / phosphatidate phosphatase: PLPP5 (104024247), PLPP4 (104038201).
  Phosphatidylserine <=> Phosphatidylethanolamine. Phosphatidylserine <=> Phosphatidylethanolamine + CO2 (R02055, EC 4.1.1.65). Catalysed by phosphatidylserine decarboxylase: PISD (104035510).
  Phosphatidylethanolamine <=> Phosphatidate. Phosphatidylethanolamine + H2O <=> Ethanolamine + Phosphatidate (R02051, EC 3.1.4.4). Catalysed by phospholipase D1/2: PLD1 (104038089); phospholipase D3/4: PLD4 (104025475), PLD3 (104037970).
  Phosphatidate <=> CDP-diacylglycerol. CTP + Phosphatidate <=> Diphosphate + CDP-diacylglycerol (R01799, EC 2.7.7.41). Catalysed by phosphatidate cytidylyltransferase: CDS1 (104023928), CDS2 (104030423).
  Phosphatidylcholine <=> Phosphatidate. Phosphatidylcholine + H2O <=> Phosphatidate + Choline (R01310, EC 3.1.4.4). Catalysed by phospholipase D1/2: PLD1; phospholipase D3/4: PLD4, PLD3.
